EMBL GEMs Micrococcus luteus NCTC 2665: Tyrosine metabolism
Organism: Micrococcus luteus NCTC 2665
3 reactions and 3 genes.
The model file names no subsystems; reactions are grouped by the subsystem or pathway that their identifiers have in BiGG, VMH, KEGG or MetaCyc, so a group may be only a fragment of its pathway.

1. 5 carboxymethyl 2 hydroxymuconate delta isomerase (5CM2HMUDI), EC 5.3.3.10
   5-Carboxymethyl-2-hydroxymuconate → 5-Carboxy-2-oxohept-3-enedioate  (cytosol)

2. 2-hydroxyhepta-2,4-diene-1,7-dioate isomerase (HHDDI)
   2-Hydroxyhepta-2-4-dienedioate ⇌ 2-Oxohept-3-ene-1,7-dioate  (cytosol)
   Genes: WP_002855103.1 or WP_010080117.1

3. 2-oxo-hept-3-ene-1,7-dioate hydratase (OHEDH), EC 4.2.1.-
   H2O + 2-Oxohept-3-ene-1,7-dioate → 2,4-Dihydroxyhept-2-enedioate  (cytosol)
   Genes: WP_010080113.1

Genes: WP_002855103.1, WP_010080117.1, WP_010080113.1